One subsystem of bin1 (pavan-kumar-s/community_modelling), a genome-scale metabolic model of an organism or community that the file does not name: 12 reactions and 9 genes.

- Pyruvate + NAD + CoA -> CO2 + NADH + Acetyl-CoA in the cytosol. pyruvate:NAD+ 2-oxidoreductase (CoA-acetylating) (EC 1.2.4.1), encoded by NODE_5_285650_288310 or NODE_5_290439_291812 or NODE_5_288946_290217 or NODE_8_128716_127367.
- NAD + Glycine + Tetrahydrofolate -> CO2 + NH3 + NADH + 5-10-Methylenetetrahydrofolate in the cytosol. glycine synthase (EC 1.4.4.2), encoded by NODE_2_370656_367786 or NODE_2_372295_371204 or NODE_5_290439_291812 or NODE_8_128716_127367.
- NAD + Dihydrolipoamide <-> H+ + NADH + Lipoamide in the cytosol. Dihydrolipoamide:NAD+ oxidoreductase (EC 1.8.1.4, 1.6.4.3), encoded by NODE_5_290439_291812 or NODE_8_128716_127367.
- H+ + NAD + CoA + 2-Oxoadipate -> CO2 + NADH + Glutaryl-CoA in the cytosol. 2-oxoadipate dehydrogenase complex (EC 1.2.4.2), encoded by NODE_3_501337_504141 or NODE_3_504165_505376 or NODE_5_290439_291812 or NODE_8_128716_127367.
- Isobutyryl-CoA + Dihydrolipoamide <-> CoA + S-(2-Methylpropionyl)-dihydrolipoamide in the cytosol. 2-methylpropanoyl-CoA:enzyme N6-(dihydrolipoyl)lysine S-(2-methylpropanoyl)transferase (EC 2.3.1.168), encoded by NODE_3_504159_505349.
- Dihydrolipoamide + 2-Methylbutyryl-CoA <-> CoA + S-(2-Methylbutanoyl)-dihydrolipoamide in the cytosol. branched chain alpha-keto acid dehydrogenase E2 subunit (din3) (EC 2.3.1.168), encoded by NODE_3_504159_505349.
- Isovaleryl-CoA + Dihydrolipoamide <-> CoA + S-(3-Methylbutanoyl)-dihydrolipoamide in the cytosol. branched chain alpha-keto acid dehydrogenase E2 subunit (din3) (EC 2.3.1.168), encoded by NODE_3_504159_505349.
- Dihydrolipoamide + 2-Methylbutyryl-CoA <-> CoA + S-(2-Methylbutanoyl)-dihydrolipoamide-E in the cytosol. (S)-2-methylbutanoyl-CoA:enzyme N6-(dihydrolipoyl)lysine S-(2-methylbutanoyl)transferase (EC 2.3.1.168), encoded by NODE_3_504159_505349.
- NAD + Dihydrolipolprotein <-> H+ + NADH + Lipoylprotein in the cytosol. dihydrolipoylprotein:NAD+ oxidoreductase (EC 1.8.1.4, 1.6.4.3), encoded by NODE_5_290439_291812 or NODE_8_128716_127367.
- Isovaleryl-CoA + Dihydrolipoamide <-> CoA + S-(3-Methylbutanoyl)-dihydrolipoamide-E in the cytosol. 3-methylbutanoyl-CoA:enzyme N6-(dihydrolipoyl)lysine S-(3-methylbutanoyl)transferase (EC 2.3.1.168), encoded by NODE_3_504159_505349.
- NAD + 2-Oxoglutarate + CoA -> CO2 + NADH + Succinyl-CoA in the cytosol. 2-Oxoglutarate dehydrogenase complex (EC 1.2.4.2), encoded by NODE_3_501337_504141 or NODE_3_504165_505376 or NODE_5_290439_291812 or NODE_8_128716_127367.
- NAD + Dihydrolipoamide-E <-> H+ + NADH + Enzyme N6-(lipoyl)lysine in the cytosol. enzyme N6-(dihydrolipoyl)lysine:NAD+ oxidoreductase (EC 1.8.1.4, 1.6.4.3), encoded by NODE_5_290439_291812 or NODE_8_128716_127367.

Genes: NODE_5_285650_288310, NODE_5_290439_291812, NODE_5_288946_290217, NODE_8_128716_127367, NODE_2_370656_367786, NODE_2_372295_371204, NODE_3_501337_504141, NODE_3_504165_505376, NODE_3_504159_505349

Subsystem: 2-oxoisovalerate decarboxylation to isobutanoyl-CoA